Exchange and demand reactions in an organism or community that the file does not name
Subsystem of 2015_04_14_model (marichards/methanococcus), a genome-scale metabolic model of an organism or community that the file does not name. It holds 48 reactions.

Boundary reactions, extracellular space, both ways: Mg; Phosphate; K; Fe2; Cl-; Co2; Thiamin; fe3; H2O; CO2; Zn2; Nicotinamide_ribonucleotide; Folate; Cu2; Mn2; Ca2; octadecenoate; NH3; H2S; Ni2.
Boundary reactions, extracellular space, leaves the system: H; Nitrate; Na; L-Proline; Taurine; BET; HYXN; Cytosine; Uracil; Urea; ddca; Spermine; Dephospho-CoA; Cobinamide; Octadecanoate (n-C18:0); Oxidized_glutathione; Myristic_acid; Acetate; N2.
Boundary reactions, extracellular space, closed by default: L-Glutamine; Formate; L-Alanine; D-Alanine.
Boundary reactions, cytosol, leaves the system: glycogenn-1; Biomass; EX_Methane.
Boundary reactions, cytosol, enters the system: H2.
Boundary reactions, cytosol, both ways: Hydroxypyruvaldehyde_phosphate.